# De Novo Triacylglycerol Biosynthesis TG(14:0/20:1(11Z)/22:1(13Z)) (SMP0064209, PW065219)

Organism: Mus musculus
Category: Metabolic

## Description
A triglyceride (TG, triacylglycerol, TAG, or triacylglyceride) is an ester derived from glycerol and three fatty acids. Triglycerides are the main constituents of body fat in humans and other animals, as well as vegetable fat. They are also present in the blood to enable the bidirectional transference of adipose fat and blood glucose from the liver, and are a major component of human skin oils (Wikipedia). De novo biosynthesis of triglycerides is also known as the phosphatidic acid pathway, and it is mainly associated with the liver and adipose tissue. All membrane-localized enzymes are coloured dark green in the image. First, dihydroxyacetone phosphate (or glycerone phosphate) from glycolysis is used by the cytosolic enzyme glycerol-3-phosphate dehydrogenase [NAD(+)] to synthesize sn-glycerol 3-phosphate. Second, the mitochondrial outer membrane enzyme glycerol-3-phosphate acyltransferase esterifies an acyl-group to the sn-1 position of sn-glycerol 3-phosphate to form 1-acyl-sn-glycerol 3-phosphate (lysophosphatidic acid or LPA). The next three steps are localized to the endoplasmic reticulum membrane. The enzyme 1-acyl-sn-glycerol-3-phosphate acyltransferase converts LPA into phosphatidic acid (1,2-diacyl-sn-glycerol 3-phosphate) by esterifying an acyl-group to the sn-2 position of the glycerol backbone. Next, magnesium-dependent phosphatidate phosphatase catalyzes the conversion of phosphatidic acid into diacylglycerol. Last, the enzyme diacylglycerol O-acyltransferase synthesizes triacylglycerol from diacylglycerol and a fatty acyl-CoA.

## Proteins
Diacylglycerol O-acyltransferase 1 (Dgat1, Q9Z2A7); Glycerol-3-phosphate acyltransferase 1, mitochondrial (Gpam, Q61586); Phosphatidate phosphatase LPIN1 (Lpin1, Q91ZP3); 1-acyl-sn-glycerol-3-phosphate acyltransferase beta (Agpat2, Q8K3K7); Glycerol-3-phosphate dehydrogenase [NAD(+)], cytoplasmic (Gpd1, P13707)

## Metabolites
Coenzyme A; DG(14:0/20:1(11Z)/0:0); Dihydroxyacetone phosphate; Erucoyl-CoA; Glycerol 3-phosphate; Gondoyl-CoA; Hydrogen Ion; LPA(14:0/0:0); NAD; NADH; PA(14:0/20:1(11Z)); Phosphate; TG(14:0/20:1(11Z)/22:1(13Z)); Tetradecanoyl-CoA; Water

## Reactions and transport
1. NADH + Dihydroxyacetone phosphate + Hydrogen Ion => NAD + Glycerol 3-phosphate; catalysed by Glycerol-3-phosphate dehydrogenase [NAD(+)], cytoplasmic (Gpd1)
2. Tetradecanoyl-CoA + Glycerol 3-phosphate => Coenzyme A + LPA(14:0/0:0); catalysed by Glycerol-3-phosphate acyltransferase 1, mitochondrial (Gpam)
3. Transport: LPA(14:0/0:0) [Mitochondrial Outer Membrane] => LPA(14:0/0:0) [Endoplasmic Reticulum Membrane]
4. Gondoyl-CoA + LPA(14:0/0:0) => Coenzyme A + PA(14:0/20:1(11Z)); catalysed by 1-acyl-sn-glycerol-3-phosphate acyltransferase beta (Agpat2)
5. Water + PA(14:0/20:1(11Z)) => DG(14:0/20:1(11Z)/0:0) + Phosphate; catalysed by Phosphatidate phosphatase LPIN1 (Lpin1)
6. DG(14:0/20:1(11Z)/0:0) + Erucoyl-CoA => Coenzyme A + TG(14:0/20:1(11Z)/22:1(13Z)); catalysed by Diacylglycerol O-acyltransferase 1 (Dgat1)

## Linked pathways
Glycolysis via Dihydroxyacetone phosphate